A KEGG organism pathway
Organism: Allomeiothermus silvanus (Prokaryotes > Bacteria > Deinococcota > Allomeiothermus)
Projected from a reference pathway through KEGG orthologs, so not all of it need apply to this organism.

[Reaction sequence 1]
(1) D-Fructose 6-phosphate => D-Glucosamine 6-phosphate. L-Glutamine + D-Fructose 6-phosphate <=> L-Glutamate + D-Glucosamine 6-phosphate (R00768, EC 2.6.1.16). Catalysed by glutamine---fructose-6-phosphate transaminase (isomerizing): Mesil_0106, Mesil_0290.
(2) D-Glucosamine 6-phosphate => alpha-D-Glucosamine 1-phosphate. alpha-D-Glucosamine 1-phosphate <=> D-Glucosamine 6-phosphate (R02060, EC 5.4.2.10). Catalysed by phosphoglucosamine mutase: Mesil_2223.
(3) alpha-D-Glucosamine 1-phosphate => N-Acetyl-alpha-D-glucosamine 1-phosphate. Acetyl-CoA + alpha-D-Glucosamine 1-phosphate <=> CoA + N-Acetyl-alpha-D-glucosamine 1-phosphate (R05332, EC 2.3.1.157). Catalysed by bifunctional UDP-N-acetylglucosamine pyrophosphorylase / glucosamine-1-phosphate N-acetyltransferase: Mesil_1266.
(4) N-Acetyl-alpha-D-glucosamine 1-phosphate => UDP-N-acetyl-alpha-D-glucosamine. UTP + N-Acetyl-alpha-D-glucosamine 1-phosphate <=> Diphosphate + UDP-N-acetyl-alpha-D-glucosamine (R00416, EC 2.7.7.23). Catalysed by bifunctional UDP-N-acetylglucosamine pyrophosphorylase / glucosamine-1-phosphate N-acetyltransferase: Mesil_1266.
(5) UDP-N-acetyl-alpha-D-glucosamine => UDP-N-acetyl-3-(1-carboxyvinyl)-D-glucosamine. Phosphoenolpyruvate + UDP-N-acetyl-alpha-D-glucosamine <=> UDP-N-acetyl-3-(1-carboxyvinyl)-D-glucosamine + Orthophosphate (R00660, EC 2.5.1.7). Catalysed by UDP-N-acetylglucosamine 1-carboxyvinyltransferase: Mesil_0395.
(6) UDP-N-acetyl-3-(1-carboxyvinyl)-D-glucosamine => UDP-N-acetylmuramate. UDP-N-acetylmuramate + NAD+ <=> UDP-N-acetyl-3-(1-carboxyvinyl)-D-glucosamine + NADH + H+ (R03191, EC 1.3.1.98). Catalysed by UDP-N-acetylmuramate dehydrogenase: Mesil_1670. Alternatively: UDP-N-acetylmuramate + NADP+ <=> UDP-N-acetyl-3-(1-carboxyvinyl)-D-glucosamine + NADPH + H+ (R03192, EC 1.3.1.98). Catalysed by UDP-N-acetylmuramate dehydrogenase: Mesil_1670.

[Reaction sequence 2]
(1) D-Glucose 1-phosphate => dTDP-glucose. dTTP + D-Glucose 1-phosphate <=> Diphosphate + dTDP-glucose (R02328, EC 2.7.7.24). Catalysed by glucose-1-phosphate thymidylyltransferase: Mesil_2754, Mesil_2794.
(2) dTDP-glucose => dTDP-4-oxo-6-deoxy-D-glucose. dTDP-glucose <=> dTDP-4-oxo-6-deoxy-D-glucose + H2O (R06513, EC 4.2.1.46). Catalysed by dTDP-glucose 4,6-dehydratase: Mesil_2751.
(3) dTDP-4-oxo-6-deoxy-D-glucose <=> dTDP-4-dehydro-beta-L-rhamnose (R06514, EC 5.1.3.13). Catalysed by dTDP-4-dehydrorhamnose 3,5-epimerase: Mesil_2752.
(4) dTDP-4-dehydro-beta-L-rhamnose => dTDP-L-rhamnose. dTDP-L-rhamnose + NADP+ <=> dTDP-4-dehydro-beta-L-rhamnose + NADPH + H+ (R02777, EC 1.1.1.133). Catalysed by dTDP-4-dehydrorhamnose reductase: Mesil_2753.

[Reaction sequence 3]
(1) alpha-D-Galactose => alpha-D-Galactose 1-phosphate. ATP + alpha-D-Galactose <=> ADP + alpha-D-Galactose 1-phosphate (R01092, EC 2.7.1.6). Catalysed by galactokinase: Mesil_2397.
(2) alpha-D-Galactose 1-phosphate => UDP-alpha-D-galactose. UDP-glucose + alpha-D-Galactose 1-phosphate <=> D-Glucose 1-phosphate + UDP-alpha-D-galactose (R00955, EC 2.7.7.12). Catalysed by UDPglucose--hexose-1-phosphate uridylyltransferase: Mesil_2395.

[Reaction sequence 4]
(1) UDP-glucose <=> UDP-alpha-D-galactose (R00291, EC 5.1.3.2). Catalysed by UDP-glucose 4-epimerase: Mesil_1106.
(2) UDP-alpha-D-galactose <=> UDP-alpha-D-galactofuranose (R00505, EC 5.4.99.9). Catalysed by UDP-galactopyranose mutase: Mesil_1305, Mesil_2744.

[Reaction sequence 5 (genes listed for only part of it)]
(1) alpha-D-Glucose => alpha-D-Glucose 6-phosphate. ATP + alpha-D-Glucose <=> ADP + alpha-D-Glucose 6-phosphate (R01786, EC 2.7.1.2). Catalysed by glucokinase: Mesil_2974.
(2) alpha-D-Glucose 6-phosphate => D-Glucose 1-phosphate. D-Glucose 1-phosphate <=> alpha-D-Glucose 6-phosphate (R00959, EC 5.4.2.2). Catalysed by phosphoglucomutase: Mesil_0294.
(3) D-Glucose 1-phosphate => UDP-glucose. Reaction R00289. No gene is listed for this step.

[Reaction sequence 6 (genes listed for only part of it)]
(1) Sedoheptulose 7-phosphate <=> D-glycero-alpha-D-manno-Heptose 7-phosphate (R09769, EC 5.3.1.28). Catalysed by D-sedoheptulose 7-phosphate isomerase: Mesil_0237.
(2) D-glycero-alpha-D-manno-Heptose 7-phosphate => D-glycero-alpha-D-manno-Heptose 1,7-bisphosphate. D-glycero-alpha-D-manno-Heptose 7-phosphate + ATP <=> D-glycero-alpha-D-manno-Heptose 1,7-bisphosphate + ADP (R09770, EC 2.7.1.168). Catalysed by D-glycero-alpha-D-manno-heptose-7-phosphate kinase: Mesil_0236.
(3) D-glycero-alpha-D-manno-Heptose 1,7-bisphosphate => D-glycero-alpha-D-manno-Heptose 1-phosphate. Reaction R09771. No gene is listed for this step.
(4) D-glycero-alpha-D-manno-Heptose 1-phosphate => GDP-D-glycero-alpha-D-manno-heptose. Reaction R09772. No gene is listed for this step.

[Reaction sequence 7 (genes listed for only part of it)]
(1) UDP-glucose => UDP-glucuronate. UDP-glucose + H2O + 2 NAD+ <=> UDP-glucuronate + 2 NADH + 2 H+ (R00286, EC 1.1.1.22). Catalysed by UDPglucose 6-dehydrogenase: Mesil_2750.
(2) UDP-glucuronate => UDP-D-xylose. UDP-glucuronate <=> UDP-D-xylose + CO2 (R01384, EC 4.1.1.35). Catalysed by UDP-glucuronate decarboxylase: Mesil_2749.
(3) UDP-D-xylose <=> UDP-L-arabinose. Reaction R01473. No gene is listed for this step.

[Reaction sequence 8 (genes listed for only part of it)]
(1) D-Fructose 6-phosphate <=> D-Mannose 6-phosphate. D-Mannose 6-phosphate <=> D-Fructose 6-phosphate (R00772, EC 5.3.1.8). Catalysed by mannose-6-phosphate isomerase: Mesil_0920; mannose-1-phosphate guanylyltransferase / mannose-6-phosphate isomerase: Mesil_2755.
(2) D-Mannose 6-phosphate => D-Mannose 1-phosphate. Reaction R01818. No gene is listed for this step.
(3) D-Mannose 1-phosphate => GDP-mannose. GTP + D-Mannose 1-phosphate <=> Diphosphate + GDP-mannose (R00885, EC 2.7.7.13). Catalysed by mannose-1-phosphate guanylyltransferase / mannose-6-phosphate isomerase: Mesil_2755.

[Further reactions]
  Sedoheptulose 7-phosphate <=> D-glycero-beta-D-manno-Heptose 7-phosphate (R05645, EC 5.3.1.28). Catalysed by D-sedoheptulose 7-phosphate isomerase: Mesil_0237.
  D-Glucose 1-phosphate => CDP-glucose. CTP + D-Glucose 1-phosphate <=> Diphosphate + CDP-glucose (R00956, EC 2.7.7.33). Catalysed by glucose-1-phosphate cytidylyltransferase: Mesil_2945.
  1,6-Anhydro-N-acetyl-beta-muramate => N-Acetylmuramic acid 6-phosphate. ATP + 1,6-Anhydro-N-acetyl-beta-muramate + H2O <=> ADP + N-Acetylmuramic acid 6-phosphate (R12755, EC 2.7.1.170). Catalysed by anhydro-N-acetylmuramic acid kinase: Mesil_2585.
  UDP-N-acetyl-alpha-D-glucosamine <=> UDP-N-acetyl-D-mannosamine (R00420, EC 5.1.3.14). Catalysed by UDP-N-acetylglucosamine 2-epimerase (non-hydrolysing): Mesil_2517.
  D-Glucose 1-phosphate => ADP-glucose. ATP + D-Glucose 1-phosphate <=> Diphosphate + ADP-glucose (R00948, EC 2.7.7.27). Catalysed by glucose-1-phosphate adenylyltransferase: Mesil_0806.
  alpha-D-Glucose 6-phosphate <=> D-Fructose 6-phosphate (R13199, EC 5.3.1.9). Catalysed by glucose-6-phosphate isomerase: Mesil_0617.
  UDP-L-arabinose <=> UDP-L-arabinofuranose (R09009, EC 5.4.99.9). Catalysed by UDP-galactopyranose mutase: Mesil_1305, Mesil_2744.
  D-Fructose => D-Fructose 6-phosphate. ATP + D-Fructose <=> ADP + D-Fructose 6-phosphate (R00760, EC 2.7.1.4). Catalysed by fructokinase: Mesil_1102.

This pathway is Biosynthesis of nucleotide sugars - Allomeiothermus silvanus.
KEGG pathway msv01250
Class: Pathway map

[Modules complete in this genome]
  UDP-Gal biosynthesis, Gal => UDP-Gal (M00554)
  dTDP-L-Rha biosynthesis, Glc-1P => dTDP-L-Rha (M00793)
  UDP-GlcNAc biosynthesis, prokaryotes, Fru-6P => UDP-GlcNAc (M00909)
  UDP-MurNAc biosynthesis, Fru-6P => UDP-MurNAc (M00995)
  UDP-Galf biosynthesis, UDP-Glc => UDP-Galf (M01004)
